Exchange in an organism or community that the file does not name
Subsystem of iEZ481_2024 (JuBiotech/Supplement_to_Heinzel_et_al._MaxEnt_2024), a genome-scale metabolic model of an organism or community that the file does not name. It holds 78 reactions and 12 genes.

1. AC_d
   ac [extracellular] ⇌ ac [cytoplasm]
   Genes: AC_in_out

2. LAC-L_d
   lac-L [extracellular] ⇌ lac-L [cytoplasm]
   Genes: LLAC_in_out

3. ITN_d
   itn [extracellular] ⇌ itn [cytoplasm]

4. GAL_d
   gal [extracellular] ⇌ gal [cytoplasm]
   Genes: GLAC_in_out

5. GLYC-R_d
   glyc-R [extracellular] ⇌ glyc-R [cytoplasm]
   Genes: GLYR_in_out

6. ASN_d
   asn-L [extracellular] ⇌ asn-L [cytoplasm]
   Genes: ASN_in_out

7. ASP_d
   asp-L [extracellular] ⇌ asp-L [cytoplasm]
   Genes: ASP_in_out

8. GLY_d
   gly [extracellular] ⇌ gly [cytoplasm]
   Genes: GLY_in_out

9. L-cysteine, EC 4.2.1.22, 4.4.1.1
   cys-L [extracellular] ⇌ cys-L [cytoplasm]
   Genes: CYS_in_out

10. HIS_d
   his-L [extracellular] ⇌ his-L [cytoplasm]
   Genes: HIS_in_out

11. PPI_d
   ppi [extracellular] ⇌ ppi [cytoplasm]
   Genes: PPI_in_out

12. PYR_d
   pyr [extracellular] ⇌ pyr [cytoplasm]
   Genes: PYR_transport

13. FRU_d
   fru [cytoplasm] → fru [extracellular]
   Genes: FRU_out

14. GAM_d
   gam [extracellular] → gam [cytoplasm] Closed in the default model.

Boundary reactions, extracellular, leaves the system: 4abut; ac; acgam; ala-L; arg-L; asn-L; asp-L; cit; cys-L; etoh; for; fru; fum; gal; glcn; gln-L; glu-L; gly; glyc; his-L; ile-L; lac-D; lac-L; leu-L; lys-L; mal-L; man; met-L; no2; no3; orn; phe-L; pant-R; pro-L; pyr; rib-D; ser-L; suc; sucr; thr-L; tre; trp-L; tyr-L; ura; urea; val-L; xyl-D; ppa.

Boundary reactions, extracellular, both ways: co2; fe2; h2o; na; nh3; o2; ppi; so3; ncam; btn.

Boundary reactions, extracellular, enters the system: glc-D.

Boundary reactions, extracellular, closed by default: itn; gam; ara; pca.

Boundary reactions, cytoplasm, closed by default: pi.

Genes: AC_in_out, LLAC_in_out, GLAC_in_out, GLYR_in_out, ASN_in_out, ASP_in_out, GLY_in_out, CYS_in_out, HIS_in_out, PPI_in_out, PYR_transport, FRU_out